One subsystem of gapseq_com (YunliEricHsieh/IMIC), a genome-scale metabolic model of an organism or community that the file does not name: 5240 reactions and 2820 genes (part 1 of 25).
The model file names no subsystems; reactions are grouped by the subsystem or pathway that their identifiers have in BiGG, VMH, KEGG or MetaCyc, so a group may be only a fragment of its pathway.

reaction | equation | compartment | EC | gene rule | PMID
MNXM1456 transport by diffusion | imidazole acetol-phosphate-c0 [c 8] → MNXM1456 [extracellular space] | several | - | - | -
MNXM168 transport by diffusion | Adenine-c0 [c 8] → MNXM168 [extracellular space] | several | - | - | -
MNXM1706 transport by diffusion | 2-Isopropylmaleate-c0 [c 8] → MNXM1706 [extracellular space] | several | - | - | -
MNXM2705 transport by diffusion | octanal-c0 [c 8] → MNXM2705 [extracellular space] | several | - | - | -
MNXM280 transport by diffusion | Acetylphosphate-c0 [c 8] → MNXM280 [extracellular space] | several | - | - | -
MNXM3548 transport by diffusion | beta-D-Ribofuranose-c0 [c 8] → MNXM3548 [extracellular space] | several | - | - | -
MNXM3587 transport by diffusion | Dihydromonacolin L-c0 [c 8] → MNXM3587 [extracellular space] | several | - | - | -
MNXM83 transport by diffusion | Isopentenyldiphosphate-c0 [c 8] → MNXM83 [extracellular space] | several | - | - | -
MNXR98641_c2_r | H2O [cytosol_2] → H2O-e0 [extracellular space] | several | - | - | -
TRANS-RXNBWI-115401.ce.maizeexp.OH_OH | H2O-e0 [extracellular space] → H2O-c0 [c 8] | several | - | - | -
ATP phosphohydrolase (polar-amino-acid-importing) | ATP-c0 [c 8] + H2O-c0 [c 8] + L-Glutamate-e0 [extracellular space] → H+-c0 [c 8] + ADP-c0 [c 8] + L-Glutamate-c0 [c 8] + Phosphate-c0 [c 8] | several | - | HLX50_01050 or HLX50_14025 | -
TRANS-RXN-3.ce | H+-c0 [c 8] + K+-e0 [extracellular space] → K+-c0 [c 8] + H+-e0 [extracellular space] | several | - | HLX50_12035 | -
Uracil permease | H+-e0 [extracellular space] + Uracil-e0 [extracellular space] → H+-c0 [c 8] + Uracil-c0 [c 8] | several | - | HLX50_02890 or HLX50_06470 or HLX50_22805 | -
Uracil permease | H+-c0 [c 8] + Uracil-c0 [c 8] → H+-e0 [extracellular space] + Uracil-e0 [extracellular space] | several | - | HLX50_04980 or HLX50_15330 or HLX50_16180 | -
MNXR105148_c2 | H+-e0 [extracellular space] + Uracil-e0 [extracellular space] → MNXM1 [cytosol_2] + MNXM158 [cytosol_2] | several | - | HLX44_RS04545 or HLX44_RS08645 or HLX44_RS13730 or HLX44_RS14355 or HLX44_RS17515 | -
MNXR105148_c2_r | MNXM1 [cytosol_2] + MNXM158 [cytosol_2] → H+-e0 [extracellular space] + Uracil-e0 [extracellular space] | several | - | HLX44_RS01430 | -
MNXR105148_c3 | H+-e0 [extracellular space] + Uracil-e0 [extracellular space] → MNXM1 [cytosol_3] + MNXM158 [cytosol_3] | several | - | HLX45_11180 and HLX45_13475 | -
MNXR105148_c3_r | MNXM1 [cytosol_3] + MNXM158 [cytosol_3] → H+-e0 [extracellular space] + Uracil-e0 [extracellular space] | several | - | HLX45_00505 or HLX45_06190 | -
MNXR105148_c4 | H+-e0 [extracellular space] + Uracil-e0 [extracellular space] → MNXM1 [cytosol_4] + MNXM158 [cytosol_4] | several | - | HLX46_RS02050 and HLX46_RS02060 | -
MNXR105148_c4_r | MNXM1 [cytosol_4] + MNXM158 [cytosol_4] → H+-e0 [extracellular space] + Uracil-e0 [extracellular space] | several | - | HLX46_RS00650 or HLX46_RS10075 or HLX46_RS12845 | -
MNXR105148_c6 | H+-e0 [extracellular space] + Uracil-e0 [extracellular space] → MNXM1 [cytosol_6] + MNXM158 [cytosol_6] | several | - | HLX48_RS00470 and HLX48_RS00475 | -
MNXR105148_c6_r | MNXM1 [cytosol_6] + MNXM158 [cytosol_6] → H+-e0 [extracellular space] + Uracil-e0 [extracellular space] | several | - | HLX48_RS06010 or HLX48_RS12135 | -
MNXR105148_c14 | H+-e0 [extracellular space] + Uracil-e0 [extracellular space] → MNXM1 [cytosol_14] + MNXM158 [cytosol_14] | several | - | HLV39_RS02210 and HLV39_RS02215 | -
MNXR105148_c14_r | MNXM1 [cytosol_14] + MNXM158 [cytosol_14] → H+-e0 [extracellular space] + Uracil-e0 [extracellular space] | several | - | HLV39_RS10630 or HLV39_RS12730 | -
MNXR105148_c10 | H+-e0 [extracellular space] + Uracil-e0 [extracellular space] → MNXM1 [cytosol_10] + MNXM158 [cytosol_10] | several | - | HLX51_11605 | -
MNXR105148_c10_r | MNXM1 [cytosol_10] + MNXM158 [cytosol_10] → H+-e0 [extracellular space] + Uracil-e0 [extracellular space] | several | - | HLX51_03375 or HLX51_03980 or HLX51_06325 or HLX51_08350 or HLX51_08415 or HLX51_09190 or HLX51_11220 | -
MNXR105148_c5 | H+-e0 [extracellular space] + Uracil-e0 [extracellular space] → MNXM1 [cytosol_5] + MNXM158 [cytosol_5] | several | - | HLX47_RS05455 or HLX47_RS10235 | -
MNXR105148_c5_r | MNXM1 [cytosol_5] + MNXM158 [cytosol_5] → H+-e0 [extracellular space] + Uracil-e0 [extracellular space] | several | - | HLX47_RS03575 or HLX47_RS06840 or HLX47_RS07955 | -
MNXR105148_c12 | H+-e0 [extracellular space] + Uracil-e0 [extracellular space] → MNXM1 [cytosol_12] + MNXM158 [cytosol_12] | several | - | - | -
MNXR105148_c12_r | MNXM1 [cytosol_12] + MNXM158 [cytosol_12] → H+-e0 [extracellular space] + Uracil-e0 [extracellular space] | several | - | HLV32_RS06740 | -
MNXR105148_c13 | H+-e0 [extracellular space] + Uracil-e0 [extracellular space] → MNXM1 [cytosol_13] + MNXM158 [cytosol_13] | several | - | HLV40_RS11210 | -
MNXR105148_c13_r | MNXM1 [cytosol_13] + MNXM158 [cytosol_13] → H+-e0 [extracellular space] + Uracil-e0 [extracellular space] | several | - | HLV40_RS12210 | -
MNXR105148_c1 | H+-e0 [extracellular space] + Uracil-e0 [extracellular space] → MNXM1 [cytosol_1] + MNXM158 [cytosol_1] | several | - | HLX43_12730 and HLX43_12740 | -
MNXR105148_c1_r | MNXM1 [cytosol_1] + MNXM158 [cytosol_1] → H+-e0 [extracellular space] + Uracil-e0 [extracellular space] | several | - | HLX43_06975 or HLX43_10610 or HLX43_13210 or HLX43_13395 | -
TRANS-RXN-206.ce | H+-e0 [extracellular space] + XAN-e0 [extracellular space] → H+-c0 [c 8] + XAN-c0 [c 8] | several | - | HLX50_04220 and HLX50_11070 | -
TRANS-RXN-206.ce | H+-c0 [c 8] + XAN-c0 [c 8] → H+-e0 [extracellular space] + XAN-e0 [extracellular space] | several | - | HLX50_07335 | -
MNXR105227_c2 | H+-e0 [extracellular space] + XAN-e0 [extracellular space] → MNXM1 [cytosol_2] + MNXM174 [cytosol_2] | several | - | HLX44_RS02480 or HLX44_RS15315 or HLX44_RS15345 or HLX44_RS19940 | -
MNXR105227_c2_r | MNXM1 [cytosol_2] + MNXM174 [cytosol_2] → H+-e0 [extracellular space] + XAN-e0 [extracellular space] | several | - | HLX44_RS17480 or HLX44_RS19335 | -
MNXR105227_c3 | H+-e0 [extracellular space] + XAN-e0 [extracellular space] → MNXM1 [cytosol_3] + MNXM174 [cytosol_3] | several | - | HLX45_11695 | -
MNXR105227_c3_r | MNXM1 [cytosol_3] + MNXM174 [cytosol_3] → H+-e0 [extracellular space] + XAN-e0 [extracellular space] | several | - | HLX45_06190 or HLX45_06625 or HLX45_11600 | -
MNXR105227_c7 | H+-e0 [extracellular space] + XAN-e0 [extracellular space] → MNXM1 [cytosol_7] + MNXM174 [cytosol_7] | several | - | HLX49_RS00080 or HLX49_RS15425 | -
MNXR105227_c7_r | MNXM1 [cytosol_7] + MNXM174 [cytosol_7] → H+-e0 [extracellular space] + XAN-e0 [extracellular space] | several | - | HLX49_RS11210 | -
MNXR105227_c6 | H+-e0 [extracellular space] + XAN-e0 [extracellular space] → MNXM1 [cytosol_6] + MNXM174 [cytosol_6] | several | - | HLX48_RS02595 or HLX48_RS07380 | -
MNXR105227_c6_r | MNXM1 [cytosol_6] + MNXM174 [cytosol_6] → H+-e0 [extracellular space] + XAN-e0 [extracellular space] | several | - | HLX48_RS10590 | -
MNXR105227_c14 | H+-e0 [extracellular space] + XAN-e0 [extracellular space] → MNXM1 [cytosol_14] + MNXM174 [cytosol_14] | several | - | HLV39_RS03765 or HLV39_RS03825 or HLV39_RS04655 | -
MNXR105227_c14_r | MNXM1 [cytosol_14] + MNXM174 [cytosol_14] → H+-e0 [extracellular space] + XAN-e0 [extracellular space] | several | - | HLV39_RS01150 or HLV39_RS14165 | -
MNXR105227_c5 | H+-e0 [extracellular space] + XAN-e0 [extracellular space] → MNXM1 [cytosol_5] + MNXM174 [cytosol_5] | several | - | HLX47_RS00830 or HLX47_RS08600 | -
MNXR105227_c5_r | MNXM1 [cytosol_5] + MNXM174 [cytosol_5] → H+-e0 [extracellular space] + XAN-e0 [extracellular space] | several | - | HLX47_RS04670 or HLX47_RS03575 or HLX47_RS09365 or HLX47_RS12715 | -
MNXR105227_c12 | H+-e0 [extracellular space] + XAN-e0 [extracellular space] → MNXM1 [cytosol_12] + MNXM174 [cytosol_12] | several | - | - | -
MNXR105227_c12_r | MNXM1 [cytosol_12] + MNXM174 [cytosol_12] → H+-e0 [extracellular space] + XAN-e0 [extracellular space] | several | - | HLV32_RS06740 | -
MNXR105227_c13 | H+-e0 [extracellular space] + XAN-e0 [extracellular space] → MNXM1 [cytosol_13] + MNXM174 [cytosol_13] | several | - | (HLV40_RS04445 or HLV40_RS06135) and (HLV40_RS04450 or HLV40_RS06140) | -
MNXR105227_c13_r | MNXM1 [cytosol_13] + MNXM174 [cytosol_13] → H+-e0 [extracellular space] + XAN-e0 [extracellular space] | several | - | HLV40_RS04940 | -
MNXR105227_c1 | H+-e0 [extracellular space] + XAN-e0 [extracellular space] → MNXM1 [cytosol_1] + MNXM174 [cytosol_1] | several | - | HLX43_00915 | -
MNXR105227_c1_r | MNXM1 [cytosol_1] + MNXM174 [cytosol_1] → H+-e0 [extracellular space] + XAN-e0 [extracellular space] | several | - | HLX43_01085 or HLX43_12315 or HLX43_13210 or HLX43_13395 or HLX43_15630 | -
TRANS-RXNBWI-115572.ce.maizeexp.GUANOSINE_GUANOSINE | H+-e0 [extracellular space] + Guanosine-e0 [extracellular space] → H+-c0 [c 8] + Guanosine-c0 [c 8] | several | - | HLX50_01035 or HLX50_03260 or HLX50_03455 or HLX50_14990 or HLX50_20295 or HLX50_22670 or HLX50_04290 | -
TRANS-RXNBWI-115572.ce.maizeexp.GUANOSINE_GUANOSINE | H+-c0 [c 8] + Guanosine-c0 [c 8] → H+-e0 [extracellular space] + Guanosine-e0 [extracellular space] | several | - | HLX50_04960 or HLX50_04980 | -
MNXR188163_c2 | H+-e0 [extracellular space] + Guanosine-e0 [extracellular space] → MNXM1 [cytosol_2] + MNXM1103400 [cytosol_2] | several | - | HLX44_RS13570 | -
MNXR188163_c2_r | MNXM1 [cytosol_2] + MNXM1103400 [cytosol_2] → H+-e0 [extracellular space] + Guanosine-e0 [extracellular space] | several | - | HLX44_RS19335 | -
MNXR188163_c3 | H+-e0 [extracellular space] + Guanosine-e0 [extracellular space] → MNXM1 [cytosol_3] + MNXM1103400 [cytosol_3] | several | - | HLX45_11695 | -
MNXR188163_c3_r | MNXM1 [cytosol_3] + MNXM1103400 [cytosol_3] → H+-e0 [extracellular space] + Guanosine-e0 [extracellular space] | several | - | HLX45_09535 | -
MNXR188163_c9 | H+-e0 [extracellular space] + Guanosine-e0 [extracellular space] → MNXM1 [cytosol_9] + MNXM1103400 [cytosol_9] | several | - | HLX52_07305 | -
MNXR188163_c9_r | MNXM1 [cytosol_9] + MNXM1103400 [cytosol_9] → H+-e0 [extracellular space] + Guanosine-e0 [extracellular space] | several | - | HLX52_13605 or HLX52_14095 | -
MNXR188163_c4 | H+-e0 [extracellular space] + Guanosine-e0 [extracellular space] → MNXM1 [cytosol_4] + MNXM1103400 [cytosol_4] | several | - | HLX46_RS01675 | -
MNXR188163_c4_r | MNXM1 [cytosol_4] + MNXM1103400 [cytosol_4] → H+-e0 [extracellular space] + Guanosine-e0 [extracellular space] | several | - | HLX46_RS10075 or HLX46_RS11340 or HLX46_RS13585 | -
MNXR188163_c11 | H+-e0 [extracellular space] + Guanosine-e0 [extracellular space] → MNXM1 [cytosol_11] + MNXM1103400 [cytosol_11] | several | - | HRD57_10035 | -
MNXR188163_c11_r | MNXM1 [cytosol_11] + MNXM1103400 [cytosol_11] → H+-e0 [extracellular space] + Guanosine-e0 [extracellular space] | several | - | HRD57_05460 | -
MNXR188163_c7 | H+-e0 [extracellular space] + Guanosine-e0 [extracellular space] → MNXM1 [cytosol_7] + MNXM1103400 [cytosol_7] | several | - | HLX49_RS05520 | -
MNXR188163_c7_r | MNXM1 [cytosol_7] + MNXM1103400 [cytosol_7] → H+-e0 [extracellular space] + Guanosine-e0 [extracellular space] | several | - | HLX49_RS09415 | -
MNXR188163_c6 | H+-e0 [extracellular space] + Guanosine-e0 [extracellular space] → MNXM1 [cytosol_6] + MNXM1103400 [cytosol_6] | several | - | HLX48_RS12560 | -
MNXR188163_c6_r | MNXM1 [cytosol_6] + MNXM1103400 [cytosol_6] → H+-e0 [extracellular space] + Guanosine-e0 [extracellular space] | several | - | HLX48_RS00875 or HLX48_RS02405 or HLX48_RS04335 or HLX48_RS05570 or HLX48_RS09995 or HLX48_RS13170 | -
MNXR188163_c14 | H+-e0 [extracellular space] + Guanosine-e0 [extracellular space] → MNXM1 [cytosol_14] + MNXM1103400 [cytosol_14] | several | - | HLV39_RS02960 | -
MNXR188163_c14_r | MNXM1 [cytosol_14] + MNXM1103400 [cytosol_14] → H+-e0 [extracellular space] + Guanosine-e0 [extracellular space] | several | - | HLV39_RS00110 or HLV39_RS02910 or HLV39_RS06845 or HLV39_RS08535 or HLV39_RS09830 or HLV39_RS09880 or HLV39_RS10055 or HLV39_RS10060 or HLV39_RS10155 or HLV39_RS10170 or HLV39_RS10190 or HLV39_RS10345 or HLV39_RS10255 or HLV39_RS12705 or HLV39_RS12825 or HLV39_RS05730 or HLV39_RS11975 | -
MNXR188163_c5 | H+-e0 [extracellular space] + Guanosine-e0 [extracellular space] → MNXM1 [cytosol_5] + MNXM1103400 [cytosol_5] | several | - | HLX47_RS07080 | -
MNXR188163_c5_r | MNXM1 [cytosol_5] + MNXM1103400 [cytosol_5] → H+-e0 [extracellular space] + Guanosine-e0 [extracellular space] | several | - | HLX47_RS05180 or HLX47_RS04270 or HLX47_RS03575 or HLX47_RS06120 or HLX47_RS06200 or HLX47_RS07955 or HLX47_RS10780 | -
MNXR188163_c12 | H+-e0 [extracellular space] + Guanosine-e0 [extracellular space] → MNXM1 [cytosol_12] + MNXM1103400 [cytosol_12] | several | - | - | -
MNXR188163_c12_r | MNXM1 [cytosol_12] + MNXM1103400 [cytosol_12] → H+-e0 [extracellular space] + Guanosine-e0 [extracellular space] | several | - | HLV32_RS06740 or HLV32_RS11170 | -
MNXR188163_c13 | H+-e0 [extracellular space] + Guanosine-e0 [extracellular space] → MNXM1 [cytosol_13] + MNXM1103400 [cytosol_13] | several | - | (HLV40_RS04445 or HLV40_RS06135) and (HLV40_RS04450 or HLV40_RS06140) | -
MNXR188163_c13_r | MNXM1 [cytosol_13] + MNXM1103400 [cytosol_13] → H+-e0 [extracellular space] + Guanosine-e0 [extracellular space] | several | - | HLV40_RS03355 or HLV40_RS13760 | -
MNXR188163_c1 | H+-e0 [extracellular space] + Guanosine-e0 [extracellular space] → MNXM1 [cytosol_1] + MNXM1103400 [cytosol_1] | several | - | HLX43_01085 or HLX43_10610 or HLX43_13210 or HLX43_13395 | -
MNXR188163_c1_r | MNXM1 [cytosol_1] + MNXM1103400 [cytosol_1] → H+-e0 [extracellular space] + Guanosine-e0 [extracellular space] | several | - | HLX43_01085 or HLX43_15630 | -
Transport of citrate, extracellular | 3 H+-e0 [extracellular space] + Citrate-e0 [extracellular space] → 3 H+-c0 [c 8] + Citrate-c0 [c 8] | several | - | HLX50_01035 or HLX50_03260 or HLX50_03455 or HLX50_14990 or HLX50_20295 or HLX50_22670 or HLX50_04290 | -
Transport of citrate, extracellular | 3 H+-c0 [c 8] + Citrate-c0 [c 8] → 3 H+-e0 [extracellular space] + Citrate-e0 [extracellular space] | several | - | HLX50_04960 | -
transport of citrate [extraorganism-cytosol](secondary symport) | H+-e0 [extracellular space] + Citrate-e0 [extracellular space] → H+-c0 [c 8] + Citrate-c0 [c 8] | several | - | HLX50_04960 | -
transport of citrate [extraorganism-cytosol](secondary symport) | H+-c0 [c 8] + Citrate-c0 [c 8] → H+-e0 [extracellular space] + Citrate-e0 [extracellular space] | several | - | HLX50_02140 or HLX50_04245 or HLX50_08315 | -
MNXR96746_c2 | 3 H+-e0 [extracellular space] + Citrate-e0 [extracellular space] → 3 MNXM1 [cytosol_2] + MNXM1107753 [cytosol_2] | several | - | HLX44_RS09025 or HLX44_RS11055 | -
MNXR96746_c2_r | 3 MNXM1 [cytosol_2] + MNXM1107753 [cytosol_2] → 3 H+-e0 [extracellular space] + Citrate-e0 [extracellular space] | several | - | HLX44_RS05395 or HLX44_RS16245 or HLX44_RS19745 or HLX44_RS22860 | -
transport of citrate [extraorganism-cytosol](secondary symport) | H+-e0 [extracellular space] + Citrate-e0 [extracellular space] → MNXM1 [cytosol_2] + MNXM1107753 [cytosol_2] | several | - | HLX44_RS09885 or HLX44_RS10550 | -
transport of citrate [extraorganism-cytosol](secondary symport) | MNXM1 [cytosol_2] + MNXM1107753 [cytosol_2] → H+-e0 [extracellular space] + Citrate-e0 [extracellular space] | several | - | HLX44_RS14975 or HLX44_RS16330 | -
MNXR96746_c3 | 3 H+-e0 [extracellular space] + Citrate-e0 [extracellular space] → 3 MNXM1 [cytosol_3] + MNXM1107753 [cytosol_3] | several | - | HLX45_05390 or HLX45_06040 or HLX45_07695 or HLX45_08895 or HLX45_09665 or HLX45_10280 or HLX45_12970 or HLX45_14965 or HLX45_15585 | -
MNXR96746_c3_r | 3 MNXM1 [cytosol_3] + MNXM1107753 [cytosol_3] → 3 H+-e0 [extracellular space] + Citrate-e0 [extracellular space] | several | - | HLX45_11470 | -
transport of citrate [extraorganism-cytosol](secondary symport) | H+-e0 [extracellular space] + Citrate-e0 [extracellular space] → MNXM1 [cytosol_3] + MNXM1107753 [cytosol_3] | several | - | HLX45_06190 or HLX45_11600 | -
transport of citrate [extraorganism-cytosol](secondary symport) | MNXM1 [cytosol_3] + MNXM1107753 [cytosol_3] → H+-e0 [extracellular space] + Citrate-e0 [extracellular space] | several | - | HLX45_14455 | -
MNXR96746_c9 | 3 H+-e0 [extracellular space] + Citrate-e0 [extracellular space] → 3 MNXM1 [cytosol_9] + MNXM1107753 [cytosol_9] | several | - | HLX52_05420 or HLX52_05720 or HLX52_09275 | -
MNXR96746_c9_r | 3 MNXM1 [cytosol_9] + MNXM1107753 [cytosol_9] → 3 H+-e0 [extracellular space] + Citrate-e0 [extracellular space] | several | - | HLX52_13605 or HLX52_14095 | -
transport of citrate [extraorganism-cytosol](secondary symport) | H+-e0 [extracellular space] + Citrate-e0 [extracellular space] → MNXM1 [cytosol_9] + MNXM1107753 [cytosol_9] | several | - | HLX52_04130 or HLX52_05670 | -
transport of citrate [extraorganism-cytosol](secondary symport) | MNXM1 [cytosol_9] + MNXM1107753 [cytosol_9] → H+-e0 [extracellular space] + Citrate-e0 [extracellular space] | several | - | HLX52_10830 | -
MNXR96746_c4 | 3 H+-e0 [extracellular space] + Citrate-e0 [extracellular space] → 3 MNXM1 [cytosol_4] + MNXM1107753 [cytosol_4] | several | - | HLX46_RS01675 | -
MNXR96746_c4_r | 3 MNXM1 [cytosol_4] + MNXM1107753 [cytosol_4] → 3 H+-e0 [extracellular space] + Citrate-e0 [extracellular space] | several | - | (HLX46_RS01000 or HLX46_RS01005 or HLX46_RS01010 or HLX46_RS01045 or HLX46_RS08715 or HLX46_RS11560) and (HLX46_RS01045 or HLX46_RS01920) | -
transport of citrate [extraorganism-cytosol](secondary symport) | H+-e0 [extracellular space] + Citrate-e0 [extracellular space] → MNXM1 [cytosol_4] + MNXM1107753 [cytosol_4] | several | - | HLX46_RS00560 | -
transport of citrate [extraorganism-cytosol](secondary symport) | MNXM1 [cytosol_4] + MNXM1107753 [cytosol_4] → H+-e0 [extracellular space] + Citrate-e0 [extracellular space] | several | - | HLX46_RS04150 | -
MNXR96746_c11 | 3 H+-e0 [extracellular space] + Citrate-e0 [extracellular space] → 3 MNXM1 [cytosol_11] + MNXM1107753 [cytosol_11] | several | - | HRD57_00790 | -
MNXR96746_c11_r | 3 MNXM1 [cytosol_11] + MNXM1107753 [cytosol_11] → 3 H+-e0 [extracellular space] + Citrate-e0 [extracellular space] | several | - | HRD57_05460 | -
transport of citrate [extraorganism-cytosol](secondary symport) | H+-e0 [extracellular space] + Citrate-e0 [extracellular space] → MNXM1 [cytosol_11] + MNXM1107753 [cytosol_11] | several | - | HRD57_03495 or HRD57_12260 or HRD57_13005 | -
transport of citrate [extraorganism-cytosol](secondary symport) | MNXM1 [cytosol_11] + MNXM1107753 [cytosol_11] → H+-e0 [extracellular space] + Citrate-e0 [extracellular space] | several | - | - | -
MNXR96746_c7 | 3 H+-e0 [extracellular space] + Citrate-e0 [extracellular space] → 3 MNXM1 [cytosol_7] + MNXM1107753 [cytosol_7] | several | - | HLX49_RS00485 | -
MNXR96746_c7_r | 3 MNXM1 [cytosol_7] + MNXM1107753 [cytosol_7] → 3 H+-e0 [extracellular space] + Citrate-e0 [extracellular space] | several | - | HLX49_RS02800 | -
transport of citrate [extraorganism-cytosol](secondary symport) | H+-e0 [extracellular space] + Citrate-e0 [extracellular space] → MNXM1 [cytosol_7] + MNXM1107753 [cytosol_7] | several | - | HLX49_RS00115 or HLX49_RS05900 or HLX49_RS09335 or HLX49_RS11100 | -
transport of citrate [extraorganism-cytosol](secondary symport) | MNXM1 [cytosol_7] + MNXM1107753 [cytosol_7] → H+-e0 [extracellular space] + Citrate-e0 [extracellular space] | several | - | HLX49_RS10600 | -
MNXR96746_c6 | 3 H+-e0 [extracellular space] + Citrate-e0 [extracellular space] → 3 MNXM1 [cytosol_6] + MNXM1107753 [cytosol_6] | several | - | HLX48_RS00875 or HLX48_RS02405 or HLX48_RS04335 or HLX48_RS05570 | -
MNXR96746_c6_r | 3 MNXM1 [cytosol_6] + MNXM1107753 [cytosol_6] → 3 H+-e0 [extracellular space] + Citrate-e0 [extracellular space] | several | - | HLX48_RS00875 or HLX48_RS02405 or HLX48_RS04335 or HLX48_RS05570 or HLX48_RS09995 or HLX48_RS13170 | -
transport of citrate [extraorganism-cytosol](secondary symport) | H+-e0 [extracellular space] + Citrate-e0 [extracellular space] → MNXM1 [cytosol_6] + MNXM1107753 [cytosol_6] | several | - | HLX48_RS03870 | -
transport of citrate [extraorganism-cytosol](secondary symport) | MNXM1 [cytosol_6] + MNXM1107753 [cytosol_6] → H+-e0 [extracellular space] + Citrate-e0 [extracellular space] | several | - | HLX48_RS05685 and HLX48_RS08515 | -
MNXR96746_c14 | 3 H+-e0 [extracellular space] + Citrate-e0 [extracellular space] → 3 MNXM1 [cytosol_14] + MNXM1107753 [cytosol_14] | several | - | HLV39_RS04510 | -
MNXR96746_c14_r | 3 MNXM1 [cytosol_14] + MNXM1107753 [cytosol_14] → 3 H+-e0 [extracellular space] + Citrate-e0 [extracellular space] | several | - | HLV39_RS00110 or HLV39_RS02910 or HLV39_RS06845 or HLV39_RS08535 or HLV39_RS09830 or HLV39_RS09880 or HLV39_RS10055 or HLV39_RS10060 or HLV39_RS10155 or HLV39_RS10170 or HLV39_RS10190 or HLV39_RS10345 or HLV39_RS10255 or HLV39_RS12705 or HLV39_RS12825 or HLV39_RS05730 or HLV39_RS11975 | -
transport of citrate [extraorganism-cytosol](secondary symport) | H+-e0 [extracellular space] + Citrate-e0 [extracellular space] → MNXM1 [cytosol_14] + MNXM1107753 [cytosol_14] | several | - | HLV39_RS12580 | -
transport of citrate [extraorganism-cytosol](secondary symport) | MNXM1 [cytosol_14] + MNXM1107753 [cytosol_14] → H+-e0 [extracellular space] + Citrate-e0 [extracellular space] | several | - | HLV39_RS01090 | -
MNXR96746_c10 | 3 H+-e0 [extracellular space] + Citrate-e0 [extracellular space] → 3 MNXM1 [cytosol_10] + MNXM1107753 [cytosol_10] | several | - | HLX51_13925 or HLX51_14810 | -
MNXR96746_c10_r | 3 MNXM1 [cytosol_10] + MNXM1107753 [cytosol_10] → 3 H+-e0 [extracellular space] + Citrate-e0 [extracellular space] | several | - | HLX51_03375 or HLX51_03980 or HLX51_06325 or HLX51_08350 or HLX51_08415 or HLX51_09190 or HLX51_11220 | -
transport of citrate [extraorganism-cytosol](secondary symport) | H+-e0 [extracellular space] + Citrate-e0 [extracellular space] → MNXM1 [cytosol_10] + MNXM1107753 [cytosol_10] | several | - | HLX51_03045 | -
transport of citrate [extraorganism-cytosol](secondary symport) | MNXM1 [cytosol_10] + MNXM1107753 [cytosol_10] → H+-e0 [extracellular space] + Citrate-e0 [extracellular space] | several | - | HLX51_04075 or HLX51_06890 or HLX51_07395 | -
MNXR96746_c5 | 3 H+-e0 [extracellular space] + Citrate-e0 [extracellular space] → 3 MNXM1 [cytosol_5] + MNXM1107753 [cytosol_5] | several | - | HLX47_RS03575 or HLX47_RS07745 or HLX47_RS06840 or HLX47_RS07955 | -
MNXR96746_c5_r | 3 MNXM1 [cytosol_5] + MNXM1107753 [cytosol_5] → 3 H+-e0 [extracellular space] + Citrate-e0 [extracellular space] | several | - | HLX47_RS04270 or HLX47_RS04160 or HLX47_RS03575 or HLX47_RS06120 or HLX47_RS06200 or HLX47_RS06305 or HLX47_RS07955 | -
transport of citrate [extraorganism-cytosol](secondary symport) | H+-e0 [extracellular space] + Citrate-e0 [extracellular space] → MNXM1 [cytosol_5] + MNXM1107753 [cytosol_5] | several | - | HLX47_RS10785 | -
transport of citrate [extraorganism-cytosol](secondary symport) | MNXM1 [cytosol_5] + MNXM1107753 [cytosol_5] → H+-e0 [extracellular space] + Citrate-e0 [extracellular space] | several | - | HLX47_RS11710 | -
MNXR96746_c12 | 3 H+-e0 [extracellular space] + Citrate-e0 [extracellular space] → 3 MNXM1 [cytosol_12] + MNXM1107753 [cytosol_12] | several | - | HLV32_RS05130 | -
MNXR96746_c12_r | 3 MNXM1 [cytosol_12] + MNXM1107753 [cytosol_12] → 3 H+-e0 [extracellular space] + Citrate-e0 [extracellular space] | several | - | HLV32_RS12255 | -
transport of citrate [extraorganism-cytosol](secondary symport) | H+-e0 [extracellular space] + Citrate-e0 [extracellular space] → MNXM1 [cytosol_12] + MNXM1107753 [cytosol_12] | several | - | HLV32_RS06770 | -
transport of citrate [extraorganism-cytosol](secondary symport) | MNXM1 [cytosol_12] + MNXM1107753 [cytosol_12] → H+-e0 [extracellular space] + Citrate-e0 [extracellular space] | several | - | HLV32_RS02185 or HLV32_RS02090 or HLV32_RS04005 or HLV32_RS12120 | -
MNXR96746_c13 | 3 H+-e0 [extracellular space] + Citrate-e0 [extracellular space] → 3 MNXM1 [cytosol_13] + MNXM1107753 [cytosol_13] | several | - | HLV40_RS03290 | -
MNXR96746_c13_r | 3 MNXM1 [cytosol_13] + MNXM1107753 [cytosol_13] → 3 H+-e0 [extracellular space] + Citrate-e0 [extracellular space] | several | - | HLV40_RS03290 or HLV40_RS05705 or HLV40_RS11835 | -
transport of citrate [extraorganism-cytosol](secondary symport) | H+-e0 [extracellular space] + Citrate-e0 [extracellular space] → MNXM1 [cytosol_13] + MNXM1107753 [cytosol_13] | several | - | HLV40_RS09705 | -
transport of citrate [extraorganism-cytosol](secondary symport) | MNXM1 [cytosol_13] + MNXM1107753 [cytosol_13] → H+-e0 [extracellular space] + Citrate-e0 [extracellular space] | several | - | (HLV40_RS09220 or HLV40_RS09340) and HLV40_RS15605 | -
TRANS-RXNBWI-115637.ce.maizeexp.L-ASPARTATE_L-ASPARTATE | H+-e0 [extracellular space] + L-Aspartate-e0 [extracellular space] → H+-c0 [c 8] + L-Aspartate-c0 [c 8] | several | - | HLX50_01035 or HLX50_03260 or HLX50_03455 or HLX50_14990 or HLX50_20295 or HLX50_22670 or HLX50_04290 | -
TRANS-RXNBWI-115637.ce.maizeexp.L-ASPARTATE_L-ASPARTATE | H+-c0 [c 8] + L-Aspartate-c0 [c 8] → H+-e0 [extracellular space] + L-Aspartate-e0 [extracellular space] | several | - | HLX50_12750 | -
ATP phosphohydrolase (polar-amino-acid-importing) | ATP-c0 [c 8] + H2O-c0 [c 8] + L-Aspartate-e0 [extracellular space] → H+-c0 [c 8] + L-Aspartate-c0 [c 8] + ADP-c0 [c 8] + Phosphate-c0 [c 8] | several | - | HLX50_03125 | -
Chloride/proton antiport | H+-c0 [c 8] + 2 Cl--e0 [extracellular space] → 2 Cl--c0 [c 8] + H+-e0 [extracellular space] | several | - | - | -
TRANS-RXNBWI-115637.ce.maizeexp.GLT_GLT | H+-e0 [extracellular space] + L-Glutamate-e0 [extracellular space] → H+-c0 [c 8] + L-Glutamate-c0 [c 8] | several | - | HLX50_01035 or HLX50_03260 or HLX50_03455 or HLX50_14990 or HLX50_20295 or HLX50_22670 or HLX50_09545 or HLX50_10095 or HLX50_22520 | -
NADH-Ubiquinone Oxid or eductase (Na+ translocating) | H+-c0 [c 8] + NADH-c0 [c 8] + Ubiquinone-8-c0 [c 8] + 2 Na+-c0 [c 8] → Ubiquinol-8-c0 [c 8] + NAD-c0 [c 8] + 2 Na+-e0 [extracellular space] | several | - | HLX50_22355 | -
Na+/malate symporter | L-Malate-e0 [extracellular space] + 2 Na+-e0 [extracellular space] → L-Malate-c0 [c 8] + 2 Na+-c0 [c 8] | several | - | HLX50_01035 or HLX50_03260 or HLX50_03455 or HLX50_14990 or HLX50_20295 or HLX50_22670 or HLX50_04290 | -
Na+/malate symporter | L-Malate-c0 [c 8] + 2 Na+-c0 [c 8] → L-Malate-e0 [extracellular space] + 2 Na+-e0 [extracellular space] | several | - | HLX50_12750 or HLX50_12775 | -
Maltose permease MAL31 | 2 H+-e0 [extracellular space] + L-Malate-e0 [extracellular space] → 2 H+-c0 [c 8] + L-Malate-c0 [c 8] | several | - | HLX50_22410 | -
Maltose permease MAL31 | 2 H+-c0 [c 8] + L-Malate-c0 [c 8] → 2 H+-e0 [extracellular space] + L-Malate-e0 [extracellular space] | several | - | HLX50_08130 and HLX50_10885 | -
MNXR101368_c2 | L-Malate-e0 [extracellular space] + 2 Na+-e0 [extracellular space] → MNXM1107192 [cytosol_2] + 2 MNXM27 [cytosol_2] | several | - | HLX44_RS16155 and HLX44_RS16160 | -
MNXR101368_c2_r | MNXM1107192 [cytosol_2] + 2 MNXM27 [cytosol_2] → L-Malate-e0 [extracellular space] + 2 Na+-e0 [extracellular space] | several | - | HLX44_RS17480 or HLX44_RS19335 | -
MNXR101372_c2 | 2 H+-e0 [extracellular space] + L-Malate-e0 [extracellular space] → 2 MNXM1 [cytosol_2] + MNXM1107192 [cytosol_2] | several | - | HLX44_RS06595 or HLX44_RS11245 or HLX44_RS12065 or HLX44_RS18130 | -
MNXR101372_c2_r | 2 MNXM1 [cytosol_2] + MNXM1107192 [cytosol_2] → 2 H+-e0 [extracellular space] + L-Malate-e0 [extracellular space] | several | - | HLX44_RS00525 or HLX44_RS05040 or HLX44_RS07955 or HLX44_RS13765 or HLX44_RS14460 or HLX44_RS18130 or HLX44_RS20580 | -
MNXR101368_c3 | L-Malate-e0 [extracellular space] + 2 Na+-e0 [extracellular space] → MNXM1107192 [cytosol_3] + 2 MNXM27 [cytosol_3] | several | - | HLX45_11695 | -
MNXR101368_c3_r | MNXM1107192 [cytosol_3] + 2 MNXM27 [cytosol_3] → L-Malate-e0 [extracellular space] + 2 Na+-e0 [extracellular space] | several | - | HLX45_00660 or HLX45_11470 or HLX45_14920 | -
MNXR101372_c3 | 2 H+-e0 [extracellular space] + L-Malate-e0 [extracellular space] → 2 MNXM1 [cytosol_3] + MNXM1107192 [cytosol_3] | several | - | HLX45_07865 | -
MNXR101372_c3_r | 2 MNXM1 [cytosol_3] + MNXM1107192 [cytosol_3] → 2 H+-e0 [extracellular space] + L-Malate-e0 [extracellular space] | several | - | HLX45_12355 | -
MNXR101368_c9 | L-Malate-e0 [extracellular space] + 2 Na+-e0 [extracellular space] → MNXM1107192 [cytosol_9] + 2 MNXM27 [cytosol_9] | several | - | HLX52_11260 | -
MNXR101368_c9_r | MNXM1107192 [cytosol_9] + 2 MNXM27 [cytosol_9] → L-Malate-e0 [extracellular space] + 2 Na+-e0 [extracellular space] | several | - | HLX52_13605 or HLX52_14095 | -
MNXR101372_c9 | 2 H+-e0 [extracellular space] + L-Malate-e0 [extracellular space] → 2 MNXM1 [cytosol_9] + MNXM1107192 [cytosol_9] | several | - | HLX52_01985 or HLX52_02760 | -
MNXR101372_c9_r | 2 MNXM1 [cytosol_9] + MNXM1107192 [cytosol_9] → 2 H+-e0 [extracellular space] + L-Malate-e0 [extracellular space] | several | - | HLX52_07845 or HLX52_09930 | -
MNXR101368_c4 | L-Malate-e0 [extracellular space] + 2 Na+-e0 [extracellular space] → MNXM1107192 [cytosol_4] + 2 MNXM27 [cytosol_4] | several | - | HLX46_RS01675 | -
MNXR101368_c4_r | MNXM1107192 [cytosol_4] + 2 MNXM27 [cytosol_4] → L-Malate-e0 [extracellular space] + 2 Na+-e0 [extracellular space] | several | - | (HLX46_RS01000 or HLX46_RS01005 or HLX46_RS01010 or HLX46_RS01045 or HLX46_RS08715 or HLX46_RS11560) and (HLX46_RS01045 or HLX46_RS01920) | -
MNXR101372_c4 | 2 H+-e0 [extracellular space] + L-Malate-e0 [extracellular space] → 2 MNXM1 [cytosol_4] + MNXM1107192 [cytosol_4] | several | - | HLX46_RS07670 | -
MNXR101372_c4_r | 2 MNXM1 [cytosol_4] + MNXM1107192 [cytosol_4] → 2 H+-e0 [extracellular space] + L-Malate-e0 [extracellular space] | several | - | HLX46_RS07020 | -
MNXR101368_c7 | L-Malate-e0 [extracellular space] + 2 Na+-e0 [extracellular space] → MNXM1107192 [cytosol_7] + 2 MNXM27 [cytosol_7] | several | - | HLX49_RS00485 | -
MNXR101368_c7_r | MNXM1107192 [cytosol_7] + 2 MNXM27 [cytosol_7] → L-Malate-e0 [extracellular space] + 2 Na+-e0 [extracellular space] | several | - | HLX49_RS00115 or HLX49_RS00905 or HLX49_RS11100 or HLX49_RS15215 | -
MNXR101372_c7 | 2 H+-e0 [extracellular space] + L-Malate-e0 [extracellular space] → 2 MNXM1 [cytosol_7] + MNXM1107192 [cytosol_7] | several | - | (HLX49_RS00080 or HLX49_RS05550 or HLX49_RS05775 or HLX49_RS12145) and (HLX49_RS00075 or HLX49_RS06955 or HLX49_RS07180 or HLX49_RS07175 or HLX49_RS10205 or HLX49_RS10200 or HLX49_RS12140) and HLX49_RS10610 | -
MNXR101372_c7_r | 2 MNXM1 [cytosol_7] + MNXM1107192 [cytosol_7] → 2 H+-e0 [extracellular space] + L-Malate-e0 [extracellular space] | several | - | HLX49_RS14570 | -
MNXR101368_c6 | L-Malate-e0 [extracellular space] + 2 Na+-e0 [extracellular space] → MNXM1107192 [cytosol_6] + 2 MNXM27 [cytosol_6] | several | - | HLX48_RS00875 or HLX48_RS02405 or HLX48_RS04335 or HLX48_RS05570 | -
MNXR101368_c6_r | MNXM1107192 [cytosol_6] + 2 MNXM27 [cytosol_6] → L-Malate-e0 [extracellular space] + 2 Na+-e0 [extracellular space] | several | - | HLX48_RS00875 or HLX48_RS02405 or HLX48_RS04335 or HLX48_RS05570 or HLX48_RS09995 or HLX48_RS13170 | -
MNXR101372_c6 | 2 H+-e0 [extracellular space] + L-Malate-e0 [extracellular space] → 2 MNXM1 [cytosol_6] + MNXM1107192 [cytosol_6] | several | - | HLX48_RS07515 | -
MNXR101372_c6_r | 2 MNXM1 [cytosol_6] + MNXM1107192 [cytosol_6] → 2 H+-e0 [extracellular space] + L-Malate-e0 [extracellular space] | several | - | HLX48_RS10055 | -
MNXR101368_c14 | L-Malate-e0 [extracellular space] + 2 Na+-e0 [extracellular space] → MNXM1107192 [cytosol_14] + 2 MNXM27 [cytosol_14] | several | - | HLV39_RS04510 | -
MNXR101368_c14_r | MNXM1107192 [cytosol_14] + 2 MNXM27 [cytosol_14] → L-Malate-e0 [extracellular space] + 2 Na+-e0 [extracellular space] | several | - | HLV39_RS00110 or HLV39_RS02910 or HLV39_RS06845 or HLV39_RS08535 or HLV39_RS09830 or HLV39_RS09880 or HLV39_RS10055 or HLV39_RS10060 or HLV39_RS10155 or HLV39_RS10170 or HLV39_RS10190 or HLV39_RS10345 or HLV39_RS10255 or HLV39_RS12705 or HLV39_RS12825 or HLV39_RS05730 or HLV39_RS11975 | -
MNXR101372_c14 | 2 H+-e0 [extracellular space] + L-Malate-e0 [extracellular space] → 2 MNXM1 [cytosol_14] + MNXM1107192 [cytosol_14] | several | - | HLV39_RS05290 | -
MNXR101372_c14_r | 2 MNXM1 [cytosol_14] + MNXM1107192 [cytosol_14] → 2 H+-e0 [extracellular space] + L-Malate-e0 [extracellular space] | several | - | HLV39_RS03115 | -
MNXR101368_c10 | L-Malate-e0 [extracellular space] + 2 Na+-e0 [extracellular space] → MNXM1107192 [cytosol_10] + 2 MNXM27 [cytosol_10] | several | - | HLX51_03190 or HLX51_03785 or HLX51_06935 or HLX51_13925 | -
MNXR101368_c10_r | MNXM1107192 [cytosol_10] + 2 MNXM27 [cytosol_10] → L-Malate-e0 [extracellular space] + 2 Na+-e0 [extracellular space] | several | - | HLX51_03375 or HLX51_03980 or HLX51_06325 or HLX51_08350 or HLX51_08415 or HLX51_09190 or HLX51_11220 | -
MNXR101372_c10 | 2 H+-e0 [extracellular space] + L-Malate-e0 [extracellular space] → 2 MNXM1 [cytosol_10] + MNXM1107192 [cytosol_10] | several | - | HLX51_11935 and HLX51_11940 | -
MNXR101372_c10_r | 2 MNXM1 [cytosol_10] + MNXM1107192 [cytosol_10] → 2 H+-e0 [extracellular space] + L-Malate-e0 [extracellular space] | several | - | HLX51_04005 | -
MNXR101368_c5 | L-Malate-e0 [extracellular space] + 2 Na+-e0 [extracellular space] → MNXM1107192 [cytosol_5] + 2 MNXM27 [cytosol_5] | several | - | HLX47_RS03575 or HLX47_RS06840 or HLX47_RS07955 | -
MNXR101368_c5_r | MNXM1107192 [cytosol_5] + 2 MNXM27 [cytosol_5] → L-Malate-e0 [extracellular space] + 2 Na+-e0 [extracellular space] | several | - | HLX47_RS03575 or HLX47_RS10960 | -
MNXR101372_c5 | 2 H+-e0 [extracellular space] + L-Malate-e0 [extracellular space] → 2 MNXM1 [cytosol_5] + MNXM1107192 [cytosol_5] | several | - | HLX47_RS01965 | -
MNXR101372_c5_r | 2 MNXM1 [cytosol_5] + MNXM1107192 [cytosol_5] → 2 H+-e0 [extracellular space] + L-Malate-e0 [extracellular space] | several | - | HLX47_RS08990 | -
MNXR101368_c12 | L-Malate-e0 [extracellular space] + 2 Na+-e0 [extracellular space] → MNXM1107192 [cytosol_12] + 2 MNXM27 [cytosol_12] | several | - | - | -
MNXR101368_c12_r | MNXM1107192 [cytosol_12] + 2 MNXM27 [cytosol_12] → L-Malate-e0 [extracellular space] + 2 Na+-e0 [extracellular space] | several | - | HLV32_RS08290 | -
MNXR101372_c12 | 2 H+-e0 [extracellular space] + L-Malate-e0 [extracellular space] → 2 MNXM1 [cytosol_12] + MNXM1107192 [cytosol_12] | several | - | HLV32_RS10950 | -
MNXR101372_c12_r | 2 MNXM1 [cytosol_12] + MNXM1107192 [cytosol_12] → 2 H+-e0 [extracellular space] + L-Malate-e0 [extracellular space] | several | - | HLV32_RS00965 | -
MNXR101368_c13 | L-Malate-e0 [extracellular space] + 2 Na+-e0 [extracellular space] → MNXM1107192 [cytosol_13] + 2 MNXM27 [cytosol_13] | several | - | HLV40_RS01525 or HLV40_RS13245 or HLV40_RS13535 | -
MNXR101368_c13_r | MNXM1107192 [cytosol_13] + 2 MNXM27 [cytosol_13] → L-Malate-e0 [extracellular space] + 2 Na+-e0 [extracellular space] | several | - | HLV40_RS11750 | -
MNXR101372_c13 | 2 H+-e0 [extracellular space] + L-Malate-e0 [extracellular space] → 2 MNXM1 [cytosol_13] + MNXM1107192 [cytosol_13] | several | - | HLV40_RS04820 or HLV40_RS11330 or HLV40_RS15015 | -
MNXR101372_c13_r | 2 MNXM1 [cytosol_13] + MNXM1107192 [cytosol_13] → 2 H+-e0 [extracellular space] + L-Malate-e0 [extracellular space] | several | - | HLV40_RS04510 | -
MNXR101368_c1 | L-Malate-e0 [extracellular space] + 2 Na+-e0 [extracellular space] → MNXM1107192 [cytosol_1] + 2 MNXM27 [cytosol_1] | several | - | HLX43_06975 or HLX43_10610 or HLX43_13210 or HLX43_13395 | -
MNXR101368_c1_r | MNXM1107192 [cytosol_1] + 2 MNXM27 [cytosol_1] → L-Malate-e0 [extracellular space] + 2 Na+-e0 [extracellular space] | several | - | HLX43_01070 or HLX43_01085 or HLX43_12315 or HLX43_13395 or HLX43_14875 or HLX43_15630 | -
MNXR101372_c1 | 2 H+-e0 [extracellular space] + L-Malate-e0 [extracellular space] → 2 MNXM1 [cytosol_1] + MNXM1107192 [cytosol_1] | several | - | HLX43_09540 | -
MNXR101372_c1_r | 2 MNXM1 [cytosol_1] + MNXM1107192 [cytosol_1] → 2 H+-e0 [extracellular space] + L-Malate-e0 [extracellular space] | several | - | HLX43_05430 | -
TRANS-RXNBWI-115637.ce.maizeexp.HIS_HIS | H+-e0 [extracellular space] + L-Histidine-e0 [extracellular space] → H+-c0 [c 8] + L-Histidine-c0 [c 8] | several | - | HLX50_01035 or HLX50_03260 or HLX50_03455 or HLX50_14990 or HLX50_20295 or HLX50_22670 or HLX50_09545 or HLX50_10095 or HLX50_22520 | -
L-histidine transport in via proton antiport (vacuolar) | L-Histidine-c0 [c 8] + H+-e0 [extracellular space] → H+-c0 [c 8] + L-Histidine-e0 [extracellular space] | several | - | HLX50_01315 or HLX50_08790 or HLX50_21035 | -
ATP phosphohydrolase (polar-amino-acid-importing) | ATP-c0 [c 8] + H2O-c0 [c 8] + L-Histidine-e0 [extracellular space] → H+-c0 [c 8] + L-Histidine-c0 [c 8] + ADP-c0 [c 8] + Phosphate-c0 [c 8] | several | - | HLX50_23000 | -
TRANS-RXNBWI-115637.ce.maizeexp.HIS_HIS | H+-c0 [c 8] + L-Histidine-c0 [c 8] → H+-e0 [extracellular space] + L-Histidine-e0 [extracellular space] | several | - | HLX50_10025 or HLX50_10990 or HLX50_11235 or HLX50_18875 or HLX50_19980 or HLX50_21705 | -
MNXR100644_c2 | L-Histidine-e0 [extracellular space] + H2O [cytosol_2] + MNXM3 [cytosol_2] → MNXM1 [cytosol_2] + MNXM9 [cytosol_2] + MNXM40333 [cytosol_2] + MNXM1107769 [cytosol_2] | several | - | HLX44_RS11415 | -
MNXR100647_c2 | H+-e0 [extracellular space] + MNXM1107769 [cytosol_2] → L-Histidine-e0 [extracellular space] + MNXM1 [cytosol_2] | several | - | HLX44_RS03785 or HLX44_RS13355 | -

Subsystem: Transport